2-Oxocarboxylic acid metabolism - Treponema denticola
KEGG pathway tde01210
Organism: Treponema denticola (Prokaryotes > Bacteria > Spirochaetota > Treponema)
Genes are placed on KEGG's reference pathway by orthology. The organism may not use every step.
Class: Pathway map

2-Oxocarboxylic acids, also called 2-oxo acids and alpha-keto acids, are the most elementary set of metabolites that includes pyruvate (2-oxopropanoate), 2-oxobutanoate, oxaloacetate (2-oxosuccinate) and 2-oxoglutarate. This diagram illustrates the architecture of chain extension and modification reaction modules for 2-oxocarboxylic acids. The chain extension module RM001 is a tricarboxylic pathway where acetyl-CoA derived carbon is used to extend the chain length by one. The chain modification modules RM002 (including RM032) and RM033, together with a reductive amination step (RC00006 or RC00036), generate basic and branched-chain amino acids, respectively. The modification module RM030 is used in the biosynthesis of glucosinolates, a class of plant secondary metabolites, for conversion to oxime followed by addition of thio-glucose moiety. Furthermore, the chain extension from 2-oxoadipate to 2-oxosuberate is followed by coenzyme B biosynthesis in methonogenic archaea.

Pyruvate oxidation, pyruvate => acetyl-CoA (module M00307, complete in this genome)
1) Pyruvate + Thiamin diphosphate => 2-(alpha-Hydroxyethyl)thiamine diphosphate. Reaction R00014. No gene is listed for this step.
2) 2-(alpha-Hydroxyethyl)thiamine diphosphate + Enzyme N6-(lipoyl)lysine => [Dihydrolipoyllysine-residue acetyltransferase] S-acetyldihydrolipoyllysine + Thiamin diphosphate. Reaction R03270. No gene is listed for this step.
3) [Dihydrolipoyllysine-residue acetyltransferase] S-acetyldihydrolipoyllysine => Acetyl-CoA + Enzyme N6-(dihydrolipoyl)lysine. Reaction R02569. No gene is listed for this step.
  Alternative to steps 1-3: Pyruvate => Acetyl-CoA. Pyruvate + CoA + NAD+ <=> Acetyl-CoA + CO2 + NADH + H+ (R00209, EC 1.2.1.104). Catalysed by dihydrolipoyl dehydrogenase: lpdA (TDE_1629). Alternatively: 2 Reduced ferredoxin + Acetyl-CoA + CO2 + 2 H+ <=> 2 Oxidized ferredoxin + Pyruvate + CoA (R01196, EC 1.2.7.1). Catalysed by pyruvate-ferredoxin/flavodoxin oxidoreductase: TDE_0665, TDE_2198. Alternatively: Pyruvate + CoA + Oxidized flavodoxin <=> Acetyl-CoA + CO2 + Reduced flavodoxin (R10866, EC 1.2.8.1). Catalysed by pyruvate-ferredoxin/flavodoxin oxidoreductase: TDE_0665, TDE_2198.
4) Enzyme N6-(dihydrolipoyl)lysine => Enzyme N6-(lipoyl)lysine. Enzyme N6-(dihydrolipoyl)lysine + NAD+ <=> Enzyme N6-(lipoyl)lysine + NADH + H+ (R07618, EC 1.8.1.4). Catalysed by dihydrolipoyl dehydrogenase: lpdA.

Further reactions
  2-Oxoglutarate => Succinyl-CoA. 2-Oxoglutarate + CoA + NAD+ <=> Succinyl-CoA + CO2 + NADH + H+ (R08549, EC 1.2.1.105). Catalysed by dihydrolipoyl dehydrogenase: lpdA.
  2-Oxoadipate => Glutaryl-CoA. 2-Oxoadipate + CoA + NAD+ <=> Glutaryl-CoA + CO2 + NADH + H+ (R01933, EC 1.2.1.-). Catalysed by dihydrolipoyl dehydrogenase: lpdA.
  3-Methyl-2-oxobutanoic acid => 2-Methylpropanoyl-CoA. 3-Methyl-2-oxobutanoic acid + CoA + NAD+ <=> 2-Methylpropanoyl-CoA + CO2 + NADH + H+ (R01210, EC 1.2.1.25). Catalysed by dihydrolipoyl dehydrogenase: lpdA.
  (S)-3-Methyl-2-oxopentanoic acid => (S)-2-Methylbutanoyl-CoA. (S)-3-Methyl-2-oxopentanoic acid + CoA + NAD+ <=> (S)-2-Methylbutanoyl-CoA + CO2 + NADH + H+ (R03171, EC 1.2.1.25). Catalysed by dihydrolipoyl dehydrogenase: lpdA.
  4-Methyl-2-oxopentanoate => 3-Methylbutanoyl-CoA. 4-Methyl-2-oxopentanoate + CoA + NAD+ <=> 3-Methylbutanoyl-CoA + CO2 + NADH + H+ (R01651, EC 1.2.1.25). Catalysed by dihydrolipoyl dehydrogenase: lpdA.

Modules complete in this genome
  Pyruvate oxidation, pyruvate => acetyl-CoA (M00307)
